One subsystem of AGORA2 Actinobacillus pleuropneumoniae serovar 12 str 1096, a genome-scale metabolic model of Actinobacillus pleuropneumoniae serovar 12 str 1096, version 2.01: 25 reactions and 37 genes.

- 1-Pyrroline-4-hydroxy-2-carboxylate + H2O + H+ ⇌ 2,5-Dioxopentanoate + Ammonium in the cytosol. 1-Pyrroline-4-hydroxy-2-carboxylate aminohydrolase (decyclizing) (EC 3.5.4.22), encoded by APPSER12_RS02080.
- N(2)-acetyl-L-ornithine + 2-Oxoglutarate ⇌ 2-acetamido-5-oxopentanoate + L-glutamate in the cytosol. acetylornithine transaminase (EC 2.6.1.11), encoded by 754261.3.275_7.peg.
- ATP + L-glutamate → ADP + L-Glutamate 5-phosphate in the cytosol. glutamate 5-kinase (EC 2.7.2.11), encoded by 754261.3.933.peg.
- L-Glutamate 5-phosphate + H+ + NADPH ⇌ L-Glutamate 5-semialdehyde + NADP+ + phosphate in the cytosol. Glutamate-5-semialdehyde dehydrogenase, reversible (EC 1.2.1.41), encoded by 754261.3.1999.peg.
- N(2)-acetyl-L-ornithine + L-glutamate ⇌ N-acetyl-L-glutamate(2-) + Ornithine in the cytosol. ornithine transacetylase (EC 2.3.1.35), encoded by 754261.3.1132_17.peg.
- 4-Aminobutanoate + L-arginine ⇌ 4-Guanidinobutanoate + Ornithine in the cytosol. L-Arginine:glycine amidinotransferase, encoded by tal or APPSER12_RS00440.
- 4-Guanidinobutanoate + H2O ⇌ 4-Aminobutanoate + Urea in the cytosol. 4-Guanidinobutanoate amidinohydrolase, encoded by APPSER12_RS01010.
- H2O + 2 H+ + Urea → CO2 + 2 Ammonium in the cytosol. urease (EC 3.5.1.5), encoded by (APPSER12_RS08255 and unknown gene and APPSER12_RS08250) or ((APPSER12_RS08230 or WP_043992091.1) and (APPSER12_RS08225 or WP_005619622.1) and (WP_005608990.1 or APPSER12_RS08215) and (WP_005602343.1 or APPSER12_RS08220)).
- S-Adenosyl-L-methionine + H+ → S-Adenosylmethioninamine + CO2 in the cytosol. Adenosylmethionine Decarboxylase (EC 4.1.1.50), no gene assigned.
- L-arginine ⇌ D-arginine in the cytosol. Arginine racemase, encoded by APPSER12_RS04585.
- ATP + CO2 + Ammonium → ADP + Carbamoyl phosphate + 2 H+ in the cytosol. Carbamate kinase, encoded by WP_005615737.1 or APPSER12_RS06760.
- N(2)-acetyl-L-ornithine + Carbamoyl phosphate → N-Acetyl-L-citrulline + phosphate in the cytosol. N-acetylornithine carbamoyltransferase (EC 2.1.3.9), encoded by WP_005601360.1 or APPSER12_RS05055.
- creatinine + H2O + H+ ⇌ N-Methylhydantoin + Ammonium in the cytosol. Creatinine iminohydrolase, encoded by APPSER12_RS02090.
- 2-Oxoglutarate + erythro-4-hydroxy-L-glutamate(1-) → 4-hydroxy-2-oxoglutarate(2-) + L-glutamate in the cytosol. L-Erythro-4-Hydroxyglutamate:2-Oxoglutarate Aminotransferase (EC 2.6.1.1), encoded by APPSER12_RS03325.
- 4-hydroxy-2-oxoglutarate(2-) ⇌ glyoxylate + Pyruvate in the cytosol. 2-dehydro-3-deoxy-phosphogluconate aldolase (EC 4.1.2.14), encoded by (APPSER12_RS05215 and APPSER12_RS05215) or APPSER12_RS05215.
- gamma-glutamyl-gamma-butyraldehyde + H2O + NADP+ ⇌ gamma-glutamyl-gamma aminobutyric acid + 2 H+ + NADPH in the cytosol. gamma-glutamyl-gamma aminobutyric acid dehydrogenase (EC 1.2.1.-), encoded by WP_005615615.1 or APPSER12_RS06215 or WP_005614242.1 or APPSER12_RS00155.
- gamma-glutamyl-gamma-butyraldehyde + H2O + NAD+ ⇌ gamma-glutamyl-gamma aminobutyric acid + 2 H+ + NADH in the cytosol. Gamma-glutamyl-gamma aminobutyric acid dehydrogenase, NAD (EC 1.2.1.-), encoded by APPSER12_RS00155 or WP_005614242.1 or APPSER12_RS06215 or WP_005615615.1.
- S-Adenosyl-L-methionine + [Myeline basic protein] L-arginine ⇌ S-Adenosyl-L-homocysteine + H+ + [Myeline basic protein] N(omega)-methyl-L-arginine in the cytosol. S-Adenosyl-L-methionine:[myelin-basic-protein]-arginine N-omega methyltransferase, encoded by WP_043995306.1.
- 5-Methylthioadenosine + H2O → 5-Methylthio-D-ribose + Adenine in the cytosol. methylthioadenosine nucleosidase (EC 3.2.2.16), encoded by APPSER12_RS08350 and APPSER12_RS08350.
- NADP+ + L-proline ⇌ 1-Pyrroline-5-carboxylate + 2 H+ + NADPH in the cytosol. L-ProlineNADP+ 5-oxidoreductase (EC 1.5.1.2), encoded by APPSER12_RS00945 or WP_043995255.1.
- NAD+ + L-proline → 1-Pyrroline-5-carboxylate + 2 H+ + NADH in the cytosol. L-ProlineNAD+ 5-Oxidoreductase (EC 1.5.1.2, 1.5.99.8), encoded by APPSER12_RS00945 or WP_043995255.1.
- FAD + L-proline → 1-Pyrroline-5-carboxylate + FADH2 + H+ in the cytosol. Proline Dehydrogenase (EC 1.5.-.-, 1.5.99.8), encoded by APPSER12_RS00675.
- trans-4-hydroxy-L-proline + FAD ⇌ L-1-Pyrroline-3-hydroxy-5-carboxylate + FADH2 + H+ in the cytosol. Proline dehydrogenase (trans-4-Hydroxy-L-proline) (EC 1.5.99.8), encoded by APPSER12_RS00675.
- Putrescine + Spermidine ⇌ trimethylenediaminium + Homospermidine in the cytosol. Spermidine:putrescine 4-aminobutyltransferase, encoded by APPSER12_RS03440 or WP_043990896.1.
- 2 Putrescine ⇌ Homospermidine + Ammonium in the cytosol. Putrescine:putrescine 4-aminobutyltransferase (ammonia-forming), encoded by WP_043990896.1 or APPSER12_RS03440.

Genes: APPSER12_RS02080, APPSER12_RS01010, WP_005601360.1, APPSER12_RS05055, 754261.3.275_7.peg, tal, APPSER12_RS00440, APPSER12_RS04585, WP_005615737.1, APPSER12_RS06760, APPSER12_RS02090, APPSER12_RS05215, APPSER12_RS03325, 754261.3.1999.peg, WP_005615615.1, APPSER12_RS06215, WP_005614242.1, APPSER12_RS00155, 754261.3.933.peg, WP_043995306.1, APPSER12_RS08350, 754261.3.1132_17.peg, APPSER12_RS00945, WP_043995255.1, APPSER12_RS00675, APPSER12_RS03440, WP_043990896.1, APPSER12_RS08255, APPSER12_RS08250, APPSER12_RS08230, WP_043992091.1, APPSER12_RS08225, WP_005619622.1, WP_005608990.1, APPSER12_RS08215, WP_005602343.1, APPSER12_RS08220

Subsystem: Arginine and proline metabolism